HOT1A3_5OrMore_gapfill_model_SEED_model (wosnat/HOT1A3-model): Biotin metabolism
Organism: an organism or community that the file does not name
4 reactions and 4 genes.
The model file names no subsystems; reactions are grouped by the subsystem or pathway that their identifiers have in BiGG, VMH, KEGG or MetaCyc, so a group may be only a fragment of its pathway.

1. 6 Carboxyhexanoyl CoA L alanine C carboxyhexanoyltransferase decarboxylating, EC 2.3.1.47
   L-Alanine + H+ + Pimeloyl-CoA -> CoA + CO2 + 8-Amino-7-oxononanoate  (cytosol_0)
   Genes: ACZ81_RS06670

2. S-Adenosyl-L-methionine:8-amino-7-oxononanoate aminotransferase, EC 2.6.1.62
   S-Adenosyl-L-methionine + 8-Amino-7-oxononanoate <-> 7-8-Diaminononanoate + S-Adenosyl-4-methylthio-2-oxobutanoate  (cytosol_0)
   Genes: ACZ81_RS06660

3. 7,8-Diaminononanoate:carbon-dioxide cyclo-ligase, EC 6.3.3.3
   ATP + CO2 + 7-8-Diaminononanoate -> ADP + Phosphate + 3 H+ + Dethiobiotin  (cytosol_0)
   Genes: ACZ81_RS06680

4. pimelyl acyl carrier protein methyl ester hydrolase, EC 3.1.1.85
   H2O + O-[S-(6-methoxycarbonylhexanoyl)pantetheine-4'-phosphoryl]-L-serine(1-) residue <-> Methanol + 7-Hydroxy-7-oxoheptanoyl-[acyl-carrier protein]  (cytosol_0)
   Genes: ACZ81_RS19470